AGORA 1.03 Clostridium botulinum E1 str. 'BoNT E Beluga', a genome-scale metabolic model of Clostridium botulinum E1 str. 'BoNT E Beluga': subsystems with one or two reactions

Aminobenzoate degradation
1. 4 hydroxybenzoate carboxy lyase phenol forming
   4-hydroxybenzoate + H+ <-> CO2 + Phenol  (cytosol)
   Genes: g.2143.peg.2598

Ubiquinone and other terpenoid-quinone biosynthesis
1. S-adenosylmethione:2-demthylmenaquinole methyltransferase (menaquinone 8), EC 2.1.1.163
   2-Demethylmenaquinol 8 + S-Adenosyl-L-methionine -> S-Adenosyl-L-homocysteine + H+ + Menaquinol 8  (cytosol)
   Genes: unknown gene

Ascorbate and aldarate metabolism
1. L-ascorbate 6-phosphate lactonase, EC 3.1.1, 3.1.1.-
   L-ascorbate-6-phosphate + H2O -> 3-keto-L-gulonate-6-phosphate + H+  (cytosol)
   Genes: g.2143.peg.1701
2. galactarate dehydratase, EC 4.2.1.42
   D-Galactarate -> 5-Dehydro-4-deoxy-D-glucarate + H2O  (cytosol)
   Genes: g.2143.peg.1889

Others
1. Choline-TMA lyase
   Choline -> acetaldehyde + trimethylamine  (cytosol)
2. NG,NG-Dimethyl-L-arginine dimethylamidohydrolase
   NG,NG-Dimethyl-L-arginine + H2O <-> L-citrulline + Dimethylamine  (cytosol)
   Genes: g.2143.peg.3704

Nucleotide sugar metabolism
1. Glucose-1-Phosphate Thymidylyltransferase, EC 2.7.7.24
   dTTP + D-Glucose 1-phosphate + H+ -> dTDP-glucose(2-) + Diphosphate  (cytosol)
   Genes: g.2143.peg.1335 or g.2143.peg.3680 or g.2143.peg.3467
2. DTDPglucose 4, 6-Dehydratase, EC 4.2.1.46
   dTDP-glucose(2-) -> dTDP-4-dehydro-6-deoxy-alpha-D-glucose(2-) + H2O  (cytosol)
   Genes: g.2143.peg.1889

tRNA Charging
1. glutamyl-tRNA reductase, EC 1.2.1.70
   L-Glutamyl-tRNA(Glu) + H+ + NADPH -> L-Glutamate 1-semialdehyde + NADP+ + tRNA (Glu)  (cytosol)
   Genes: g.2143.peg.3347
2. Glutamyl-tRNA synthetase, EC 6.1.1, 6.1.1.17, 6.1.1.24
   ATP + L-glutamate(1-) + tRNA (Glu) -> AMP + L-Glutamyl-tRNA(Glu) + Diphosphate  (cytosol)
   Genes: g.2143.peg.11

Tetrahydrobiopterin metabolism
1. GTP Cyclohydrolase I, EC 3.5.4.16
   GTP + H2O -> 7,8-dihydroneopterin 3-triphosphate(4-) + Formate + H+  (cytosol)
   Genes: g.2143.peg.1337

Miscellaneous
1. Carboxylic Acid Dissociation
   CO2 + H2O <-> H+ + Bicarbonate  (cytosol)
   Genes: g.2143.peg.2200
2. Inorganic Triphosphatase, EC 3.6.1.25
   H2O + triphosphate(5-) -> H+ + phosphate + Diphosphate  (cytosol)

Biosynthesis of siderophore group nonribosomal peptides
1. isochorismatase, EC 3.3.2.1
   H2O + Isochorismate -> 2,3-Dihydro-2,3-dihydroxybenzoate + pyruvate  (cytosol)
   Genes: g.2143.peg.705
2. Isochorismate pyruvate-lyase (salicylate-forming)
   Isochorismate -> pyruvate + Salicylic acid, o-Hydroxybenzoic acid  (cytosol)
   Genes: g.2143.peg.300

Lipopolysaccharide biosynthesis
1. 3-deoxy-manno-octulosonate cytidylyltransferase, EC 2.7.7.38
   CTP + 3-Deoxy-D-manno-2-octulosonate -> CMP-3-deoxy-D-manno-octulosonate + Diphosphate  (cytosol)
   Genes: g.2143.peg.1441
2. dTDP-4-dehydrorhamnose reductase, reversible
   dTDP-4-dehydro-6-deoxy-L-mannose(2-) + H+ + NADPH <-> dTDP-L-rhamnose + NADP+  (cytosol)
   Genes: ((g.2143.peg.1133)) or ((g.2143.peg.1133))

Taurine and hypotaurine metabolism
1. 3-Sulfoalanine Carboxy-Lyase, EC 4.1.1.15, 4.1.1.29
   L-cysteate(1-) + H+ -> CO2 + Taurine  (cytosol)
   Genes: g.2143.peg.3537 or g.2143.peg.1620

Methane metabolism
1. 5,10-Methenyltetrahydromethanopterin 10-hydrolase (decyclizing)
   H2O + 5,10-Methenyl-5,6,7,8-tetrahydromethanopterin <-> N(5)-formyl-5,6,7,8-tetrahydromethanopterin + H+  (cytosol)
   Genes: g.2143.peg.898

O-Glycan degradation
1. Sialidase, Cytosol (Neu2)
   GT1b + H2O -> N-acetylneuraminate + GD1b  (cytosol)
   Genes: g.2143.peg.1705

Naphthalene degradation
1. Spore photoproduct lyase (EC 4.1.99.-)
   2-Methylnaphthalene + Fumarate -> Naphthyl-2-methyl-succinic acid  (cytosol)
   Genes: g.2143.peg.300
2. Acetyl-CoA:acetoacetyl-CoA transferase, alpha subunit (EC 2.8.3.8)
   Naphthyl-2-methyl-succinic acid + Succinyl-CoA <-> Naphthyl-2-methyl-succinyl-CoA + Succinate  (cytosol)
   Genes: g.2143.peg.622 or g.2143.peg.1636

Nitrogen metabolism
1. nitrite Reductase (Menaquinole-8)
   2 H+ + 3 Menaquinol 8 + Nitrite -> 2 H2O + 3 Menaquinone 8 + Ammonium  (cytosol)
   Genes: unknown gene

Oxidative phosphorylation
1. Inorganic Diphosphatase, EC 3.6.1.1
   H2O + Diphosphate -> H+ + 2 phosphate  (cytosol)
   Genes: g.2143.peg.2284

Plant polysaccharide degradation
1. raffinose hydrolyzing enzyme, EC 3.2.1.26
   H2O + Raffinose -> D-Fructose + Melibiose  (cytosol)
   Genes: g.2143.peg.2467
2. sucrose hydrolyzing enzyme, EC 2.4.1.10, 2.4.1.4, 2.4.1.9
   H2O + Sucrose -> D-Fructose + D-glucose  (cytosol)
   Genes: g.2143.peg.2123

Vitamin A metabolism
1. Retinol Dehydrogenase (All-Trans), EC 1.1.1.1, 1.1.1.105
   NAD+ + All-trans-Retinol <-> H+ + NADH + All-trans-Retinal  (cytosol)
   Genes: g.2143.peg.3040 or g.2143.peg.216 or g.2143.peg.1967 or g.2143.peg.1096 or g.2143.peg.3080

Lipoate metabolism
1. RE1944, EC 2.7.7.63, 6.3.1.20
   ATP + Lipoate <-> lipoyl-AMP(1-) + Diphosphate  (cytosol)
   Genes: g.2143.peg.556

Carbon fixation in photosynthetic organisms
1. Sedoheptulose 1,7-bisphosphate 1-phosphohydrolase
   H2O + Sedoheptulose 1,7-bisphosphate -> phosphate + Sedoheptulose 7-phosphate  (cytosol)
   Genes: g.2143.peg.2017 or g.2143.peg.3674

Selenoamino acid metabolism
1. Se-Adenosylselenohomocysteine Hydrolase, EC 3.3.1.1
   H2O + Se-Adenosylselenohomocysteine -> Adenosine + Selenohomocysteine  (cytosol)
   Genes: g.2143.peg.705
2. Selenophosphate Synthase, EC 2.7.9.3
   ATP + H2O + Selenide -> AMP + phosphate + Selenophosphate  (cytosol)
   Genes: g.2143.peg.2034

ROS detoxification
1. Superoxide Dismutase, EC 1.15.1.1
   2 H+ + 2 superoxide -> Hydrogen peroxide + O2  (cytosol)
   Genes: g.2143.peg.521 or g.2143.peg.311
2. hydrogen peroxide reductase (thioredoxin), EC 1.11.1.15, 1.11.1.16
   Hydrogen peroxide + Reduced thioredoxin -> 2 H2O + Oxidized thioredoxin  (cytosol)
   Genes: g.2143.peg.2656 or g.2143.peg.951 or g.2143.peg.133 or g.2143.peg.3316

Bile acid synthesis
1. Alcohol Dehydrogenase Bile Acid Biosynthesis
   NAD+ + 5beta-cholestane-3alpha,7alpha,26-triol <-> H+ + NADH + 3alpha,7alpha-dihydroxy-5beta-cholestan-26-al  (cytosol)
   Genes: g.2143.peg.3080 or g.2143.peg.1096 or g.2143.peg.1967 or g.2143.peg.216 or g.2143.peg.3040